# Fluorobenzoate degradation - Escherichia coli O6:K15:H31 536 (UPEC)
KEGG pathway ecp00364
Organism: Escherichia coli O6:K15:H31 536 (UPEC) (Prokaryotes > Bacteria > Enterobacteria > Escherichia)
Derived from the reference map by orthology, which does not show that the pathway is active here.
Class: Metabolism > Xenobiotics biodegradation and metabolism

## Reactions
- 5-Fluoromuconolactone => 2-Maleylacetate. 5-Fluoromuconolactone + H2O <=> 2-Maleylacetate + Hydrofluoric acid (R08120, EC 3.1.1.45). Catalysed by carboxymethylenebutenolidase: ECP_3085, ECP_4039.
- 4-Fluoromuconolactone => 2-Maleylacetate. 4-Fluoromuconolactone + H2O <=> 2-Maleylacetate + Hydrofluoric acid (R08121, EC 3.1.1.45). Catalysed by carboxymethylenebutenolidase: ECP_3085, ECP_4039.
